L-ornithine biosynthesis I in an organism or community that the file does not name
Subsystem of filtered-Reactions.tbl (DriesClose/Validation-PaRMMoSaHN), a genome-scale metabolic model of an organism or community that the file does not name. It holds 3 reactions and 4 genes.

reaction | equation | compartment | EC | gene rule | PMID
rxn01637_c0: N2-Acetyl-L-ornithine:2-oxoglutarate aminotransferase | 2-Oxoglutarate + N-Acetylornithine ⇌ L-Glutamate + 2-Acetamido-5-oxopentanoate | cytosol | 2.6.1.11, 2.6.1.69 | NOEMGP_01125 or NOEMGP_12190 | -
rxn00192_c0: Acetyl-CoA:L-glutamate N-acetyltransferase | L-Glutamate + Acetyl-CoA → H+ + CoA + N-Acetyl-L-glutamate | cytosol | 2.3.1.1 | NOEMGP_01115 | -
rxn01917_c0: ATP:N-acetyl-L-glutamate 5-phosphotransferase | ATP + N-Acetyl-L-glutamate ⇌ ADP + n-acetylglutamyl-phosphate | cytosol | 2.7.2.8 | NOEMGP_01120 | -